F_prausnitzii_A2165 (cumbof/muODE): Entner-Doudoroff pathway III (semi-phosphorylative)
Organism: an organism or community that the file does not name
18 reactions and 9 genes.

reaction | equation | compartment | EC | gene rule | PMID
2-phospho-D-glycerate hydro-lyase (phosphoenolpyruvate-forming) | 2-Phospho-D-glycerate <-> H2O + Phosphoenolpyruvate | cytosol | 4.2.1.11 | CP022479_1_2440 | -
ATP:pyruvate 2-O-phosphotransferase | H+ + ADP + Phosphoenolpyruvate -> Pyruvate + ATP | cytosol | 2.7.1.40 | CP022479_1_2534 | -
2-dehydro-3-deoxy-D-galactonate-6-phosphate D-glyceraldehyde-3-phosphate-lyase (pyruvate-forming) | 2-Dehydro-3-deoxy-D-galactonate 6-phosphate <-> Pyruvate + Glyceraldehyde3-phosphate | cytosol | 4.1.2.55, 4.1.2.14 | - | -
2-dehydro-3-deoxy-D-gluconate-6-phosphate D-glyceraldehyde-3-phosphate-lyase | 2-Keto-3-deoxy-6-phosphogluconate <-> Pyruvate + Glyceraldehyde3-phosphate | cytosol | 4.1.2.55, 4.1.2.14 | - | -
D-4-Hydroxy-2-oxoglutarate glyoxylate-lyase | (2R)-2-hydroxy-4-oxopentanedioate <-> Pyruvate + Glyoxalate | cytosol | 4.1.1.112 | CP022479_1_2889 or CP022479_1_388 or CP022479_1_692 | -
D-glyceraldehyde 3-phosphate:NADP+ oxidoreductase | H2O + NADP + Glyceraldehyde3-phosphate -> 2 H+ + NADPH + 3-Phosphoglycerate | cytosol | 1.2.1.9 | - | -
2-Phospho-D-glycerate 2,3-phosphomutase | 2-Phospho-D-glycerate <-> 3-Phosphoglycerate | cytosol | 5.4.2.12 | CP022479_1_2532 | -
GTP:pyruvate 2-O-phosphotransferase | H+ + Phosphoenolpyruvate + GDP -> Pyruvate + GTP | cytosol | 2.7.1.40 | CP022479_1_2534 | -
CTP:pyruvate 2-O-phosphotransferase | H+ + Phosphoenolpyruvate + CDP -> Pyruvate + CTP | cytosol | 2.7.1.40 | CP022479_1_2534 | -
UTP:pyruvate 2-O-phosphotransferase | H+ + UDP + Phosphoenolpyruvate -> Pyruvate + UTP | cytosol | 2.7.1.40 | CP022479_1_2534 | -
ITP:pyruvate 2-O-phosphotransferase | H+ + Phosphoenolpyruvate + IDP -> Pyruvate + ITP | cytosol | 2.7.1.40 | CP022479_1_2534 | -
dATP:pyruvate 2-O-phosphotransferase | H+ + Phosphoenolpyruvate + dADP -> Pyruvate + dATP | cytosol | 2.7.1.40 | CP022479_1_2534 | -
dGTP:pyruvate 2-O-phosphotransferase | H+ + Phosphoenolpyruvate + dGDP -> Pyruvate + dGTP | cytosol | 2.7.1.40 | CP022479_1_2534 | -
NTP:pyruvate O2-phosphotransferase | H+ + Phosphoenolpyruvate + NDP -> Pyruvate + NTP | cytosol | 2.7.1.40 | CP022479_1_2534 | -
D-gluconate hydro-lyase (2-dehydro-3-deoxy-D-gluconate-forming) | GLCN -> H2O + 2-keto-3-deoxygluconate | cytosol | 4.2.1.140, 4.2.1.39 | CP022479_1_1211 | -
ATP:2-dehydro-3-deoxy-D-gluconate 6-phosphotransferase | ATP + 2-keto-3-deoxygluconate -> H+ + ADP + 2-Keto-3-deoxy-6-phosphogluconate | cytosol | 2.7.1.178, 2.7.1.45 | CP022479_1_2427 or CP022479_1_2817 | -
ATP:2-dehydro-3-deoxy-D-gluconate 6-phosphotransferase | ATP + 2-keto-3-deoxygluconate -> H+ + ADP + 2-Dehydro-3-deoxy-D-galactonate 6-phosphate | cytosol | 2.7.1.178, 2.7.1.45 | CP022479_1_2427 or CP022479_1_2817 | -
3-Phospho-D-erythronate hydro-lyase | 3-Phospho-D-erythronate <-> H2O + Phosphoenol-4-deoxy-3-tetrulosonate | cytosol | 4.2.1.11 | CP022479_1_2440 | -